O-Antigen repeat unit biosynthesis - Salmonella enterica subsp. enterica serovar Bovismorbificans
KEGG pathway senb00542
Organism: Salmonella enterica subsp. enterica serovar Bovismorbificans (Prokaryotes > Bacteria > Enterobacteria > Salmonella)
The steps and any description are KEGG's general ones. This genome's genes are matched to them by orthology.
Class: Metabolism > Glycan biosynthesis and metabolism

## Genes
* BN855_39960: putative undecaprenyl-phosphate alpha-N-acetylglucosaminyltransferase [K02851; EC 2.7.8.33, 2.7.8.35]
